Pathway: Metabolic pathways - Burkholderia mallei SAVP1 (part 1 of 9)
KEGG pathway bmv01100
Organism: Burkholderia mallei SAVP1 (Prokaryotes > Bacteria > Betaproteobacteria > Burkholderia)
The steps and any description are KEGG's general ones. This genome's genes are matched to them by orthology.
Class: Pathway map

[Fatty acid biosynthesis, elongation (module M00083, complete in this genome)]
1. Acetyl-[acyl-carrier protein] + Malonyl-[acyl-carrier protein] <=> Acetoacetyl-[acp]. Acetyl-[acyl-carrier protein] + Malonyl-[acyl-carrier protein] <=> Acetoacetyl-[acp] + CO2 + Acyl-carrier protein (R04355, EC 2.3.1.179). Catalysed by 3-oxoacyl-[acyl-carrier-protein] synthase II: fabF (BMASAVP1_A2475).
2. Acetoacetyl-[acp] <=> (3R)-3-Hydroxybutanoyl-[acyl-carrier protein]. (3R)-3-Hydroxybutanoyl-[acyl-carrier protein] + NADP+ <=> Acetoacetyl-[acp] + NADPH + H+ (R04533, EC 1.1.1.100). Catalysed by 3-oxoacyl-[acyl-carrier protein] reductase: BMASAVP1_0103, BMASAVP1_0352, BMASAVP1_A1078, tsaC (BMASAVP1_A2279), fabG (BMASAVP1_A2477).
3. (3R)-3-Hydroxybutanoyl-[acyl-carrier protein] <=> But-2-enoyl-[acyl-carrier protein]. (3R)-3-Hydroxybutanoyl-[acyl-carrier protein] <=> But-2-enoyl-[acyl-carrier protein] + H2O (R04428, EC 4.2.1.59). Catalysed by 3-hydroxyacyl-[acyl-carrier-protein] dehydratase: fabZ (BMASAVP1_A2044).
4. But-2-enoyl-[acyl-carrier protein] <=> Butyryl-[acp]. Butyryl-[acp] + NAD+ <=> But-2-enoyl-[acyl-carrier protein] + NADH + H+ (R04429, EC 1.3.1.9). Catalysed by enoyl-[acyl-carrier protein] reductase I: BMASAVP1_0520, fabI (BMASAVP1_A2111); enoyl-[acyl-carrier protein] reductase / trans-2-enoyl-CoA reductase (NAD+): BMASAVP1_A1410. Alternatively: Butyryl-[acp] + NADP+ <=> But-2-enoyl-[acyl-carrier protein] + NADPH + H+ (R04430, EC 1.3.1.10). Catalysed by enoyl-[acyl-carrier protein] reductase I: BMASAVP1_0520, fabI.
5. Butyryl-[acp] + Malonyl-[acyl-carrier protein] <=> 3-Oxohexanoyl-[acp]. Butyryl-[acp] + Malonyl-[acyl-carrier protein] <=> 3-Oxohexanoyl-[acp] + CO2 + Acyl-carrier protein (R04952, EC 2.3.1.179). Catalysed by 3-oxoacyl-[acyl-carrier-protein] synthase II: fabF.
6. 3-Oxohexanoyl-[acp] <=> (3R)-3-Hydroxyhexanoyl-[acyl-carrier protein]. (3R)-3-Hydroxyhexanoyl-[acyl-carrier protein] + NADP+ <=> 3-Oxohexanoyl-[acp] + NADPH + H+ (R04953, EC 1.1.1.100). Catalysed by 3-oxoacyl-[acyl-carrier protein] reductase: BMASAVP1_0103, BMASAVP1_0352, BMASAVP1_A1078, tsaC, fabG.
7. (3R)-3-Hydroxyhexanoyl-[acyl-carrier protein] <=> trans-Hex-2-enoyl-[acp]. (3R)-3-Hydroxyhexanoyl-[acyl-carrier protein] <=> trans-Hex-2-enoyl-[acp] + H2O (R04954, EC 4.2.1.59). Catalysed by 3-hydroxyacyl-[acyl-carrier-protein] dehydratase: fabZ.
8. trans-Hex-2-enoyl-[acp] <=> Hexanoyl-[acp]. Hexanoyl-[acp] + NAD+ <=> trans-Hex-2-enoyl-[acp] + NADH + H+ (R04955, EC 1.3.1.9). Catalysed by enoyl-[acyl-carrier protein] reductase I: BMASAVP1_0520, fabI; enoyl-[acyl-carrier protein] reductase / trans-2-enoyl-CoA reductase (NAD+): BMASAVP1_A1410. Alternatively: Hexanoyl-[acp] + NADP+ <=> trans-Hex-2-enoyl-[acp] + NADPH + H+ (R04956, EC 1.3.1.10). Catalysed by enoyl-[acyl-carrier protein] reductase I: BMASAVP1_0520, fabI.
9. Hexanoyl-[acp] + Malonyl-[acyl-carrier protein] <=> 3-Oxooctanoyl-[acp]. Hexanoyl-[acp] + Malonyl-[acyl-carrier protein] <=> 3-Oxooctanoyl-[acp] + CO2 + Acyl-carrier protein (R04957, EC 2.3.1.179). Catalysed by 3-oxoacyl-[acyl-carrier-protein] synthase II: fabF.
10. 3-Oxooctanoyl-[acp] <=> (3R)-3-Hydroxyoctanoyl-[acyl-carrier protein]. (3R)-3-Hydroxyoctanoyl-[acyl-carrier protein] + NADP+ <=> 3-Oxooctanoyl-[acp] + NADPH + H+ (R04536, EC 1.1.1.100). Catalysed by 3-oxoacyl-[acyl-carrier protein] reductase: BMASAVP1_0103, BMASAVP1_0352, BMASAVP1_A1078, tsaC, fabG.
11. (3R)-3-Hydroxyoctanoyl-[acyl-carrier protein] <=> trans-Oct-2-enoyl-[acp]. (3R)-3-Hydroxyoctanoyl-[acyl-carrier protein] <=> trans-Oct-2-enoyl-[acp] + H2O (R04537, EC 4.2.1.59). Catalysed by 3-hydroxyacyl-[acyl-carrier-protein] dehydratase: fabZ.
12. trans-Oct-2-enoyl-[acp] <=> Octanoyl-[acp]. Octanoyl-[acp] + NAD+ <=> trans-Oct-2-enoyl-[acp] + NADH + H+ (R04958, EC 1.3.1.9). Catalysed by enoyl-[acyl-carrier protein] reductase I: BMASAVP1_0520, fabI; enoyl-[acyl-carrier protein] reductase / trans-2-enoyl-CoA reductase (NAD+): BMASAVP1_A1410. Alternatively: Octanoyl-[acp] + NADP+ <=> trans-Oct-2-enoyl-[acp] + NADPH + H+ (R04959, EC 1.3.1.10). Catalysed by enoyl-[acyl-carrier protein] reductase I: BMASAVP1_0520, fabI.
13. Octanoyl-[acp] + Malonyl-[acyl-carrier protein] <=> 3-Oxodecanoyl-[acp]. Octanoyl-[acp] + Malonyl-[acyl-carrier protein] <=> 3-Oxodecanoyl-[acp] + CO2 + Acyl-carrier protein (R04960, EC 2.3.1.179). Catalysed by 3-oxoacyl-[acyl-carrier-protein] synthase II: fabF.
14. 3-Oxodecanoyl-[acp] <=> (3R)-3-Hydroxydecanoyl-[acyl-carrier protein]. (3R)-3-Hydroxydecanoyl-[acyl-carrier protein] + NADP+ <=> 3-Oxodecanoyl-[acp] + NADPH (R04534, EC 1.1.1.100). Catalysed by 3-oxoacyl-[acyl-carrier protein] reductase: BMASAVP1_0103, BMASAVP1_0352, BMASAVP1_A1078, tsaC, fabG.
15. (3R)-3-Hydroxydecanoyl-[acyl-carrier protein] <=> trans-Dec-2-enoyl-[acp]. (3R)-3-Hydroxydecanoyl-[acyl-carrier protein] <=> trans-Dec-2-enoyl-[acp] + H2O (R04535, EC 4.2.1.59). Catalysed by 3-hydroxyacyl-[acyl-carrier-protein] dehydratase: fabZ.
16. trans-Dec-2-enoyl-[acp] <=> Decanoyl-[acp]. Decanoyl-[acp] + NAD+ <=> trans-Dec-2-enoyl-[acp] + NADH + H+ (R04961, EC 1.3.1.9). Catalysed by enoyl-[acyl-carrier protein] reductase I: BMASAVP1_0520, fabI; enoyl-[acyl-carrier protein] reductase / trans-2-enoyl-CoA reductase (NAD+): BMASAVP1_A1410. Alternatively: Decanoyl-[acp] + NADP+ <=> trans-Dec-2-enoyl-[acp] + NADPH + H+ (R04962, EC 1.3.1.10). Catalysed by enoyl-[acyl-carrier protein] reductase I: BMASAVP1_0520, fabI.
17. Decanoyl-[acp] + Malonyl-[acyl-carrier protein] <=> 3-Oxododecanoyl-[acp]. Decanoyl-[acp] + Malonyl-[acyl-carrier protein] <=> 3-Oxododecanoyl-[acp] + CO2 + Acyl-carrier protein (R04963, EC 2.3.1.179). Catalysed by 3-oxoacyl-[acyl-carrier-protein] synthase II: fabF.
18. 3-Oxododecanoyl-[acp] <=> (3R)-3-Hydroxydodecanoyl-[acyl-carrier protein]. (3R)-3-Hydroxydodecanoyl-[acyl-carrier protein] + NADP+ <=> 3-Oxododecanoyl-[acp] + NADPH + H+ (R04964, EC 1.1.1.100). Catalysed by 3-oxoacyl-[acyl-carrier protein] reductase: BMASAVP1_0103, BMASAVP1_0352, BMASAVP1_A1078, tsaC, fabG.
19. (3R)-3-Hydroxydodecanoyl-[acyl-carrier protein] <=> trans-Dodec-2-enoyl-[acp]. (3R)-3-Hydroxydodecanoyl-[acyl-carrier protein] <=> trans-Dodec-2-enoyl-[acp] + H2O (R04965, EC 4.2.1.59). Catalysed by 3-hydroxyacyl-[acyl-carrier-protein] dehydratase: fabZ.
20. trans-Dodec-2-enoyl-[acp] <=> Dodecanoyl-[acyl-carrier protein]. Dodecanoyl-[acyl-carrier protein] + NAD+ <=> trans-Dodec-2-enoyl-[acp] + NADH + H+ (R04724, EC 1.3.1.9). Catalysed by enoyl-[acyl-carrier protein] reductase I: BMASAVP1_0520, fabI; enoyl-[acyl-carrier protein] reductase / trans-2-enoyl-CoA reductase (NAD+): BMASAVP1_A1410. Alternatively: Dodecanoyl-[acyl-carrier protein] + NADP+ <=> trans-Dodec-2-enoyl-[acp] + NADPH + H+ (R04725, EC 1.3.1.10). Catalysed by enoyl-[acyl-carrier protein] reductase I: BMASAVP1_0520, fabI.
21. Dodecanoyl-[acyl-carrier protein] + Malonyl-[acyl-carrier protein] <=> 3-Oxotetradecanoyl-[acp]. Dodecanoyl-[acyl-carrier protein] + Malonyl-[acyl-carrier protein] <=> 3-Oxotetradecanoyl-[acp] + CO2 + Acyl-carrier protein (R04726, EC 2.3.1.179). Catalysed by 3-oxoacyl-[acyl-carrier-protein] synthase II: fabF.
22. 3-Oxotetradecanoyl-[acp] <=> (3R)-3-Hydroxytetradecanoyl-[acyl-carrier protein]. (3R)-3-Hydroxytetradecanoyl-[acyl-carrier protein] + NADP+ <=> 3-Oxotetradecanoyl-[acp] + NADPH + H+ (R04566, EC 1.1.1.100). Catalysed by 3-oxoacyl-[acyl-carrier protein] reductase: BMASAVP1_0103, BMASAVP1_0352, BMASAVP1_A1078, tsaC, fabG.
23. (3R)-3-Hydroxytetradecanoyl-[acyl-carrier protein] <=> trans-Tetradec-2-enoyl-[acp]. (3R)-3-Hydroxytetradecanoyl-[acyl-carrier protein] <=> trans-Tetradec-2-enoyl-[acp] + H2O (R04568, EC 4.2.1.59). Catalysed by 3-hydroxyacyl-[acyl-carrier-protein] dehydratase: fabZ.
24. trans-Tetradec-2-enoyl-[acp] <=> Tetradecanoyl-[acp]. Tetradecanoyl-[acp] + NAD+ <=> trans-Tetradec-2-enoyl-[acp] + NADH + H+ (R04966, EC 1.3.1.9). Catalysed by enoyl-[acyl-carrier protein] reductase I: BMASAVP1_0520, fabI; enoyl-[acyl-carrier protein] reductase / trans-2-enoyl-CoA reductase (NAD+): BMASAVP1_A1410. Alternatively: Tetradecanoyl-[acp] + NADP+ <=> trans-Tetradec-2-enoyl-[acp] + NADPH + H+ (R04967, EC 1.3.1.10). Catalysed by enoyl-[acyl-carrier protein] reductase I: BMASAVP1_0520, fabI.
25. Tetradecanoyl-[acp] + Malonyl-[acyl-carrier protein] <=> 3-Oxohexadecanoyl-[acp]. Tetradecanoyl-[acp] + Malonyl-[acyl-carrier protein] <=> 3-Oxohexadecanoyl-[acp] + CO2 + Acyl-carrier protein (R04968, EC 2.3.1.179). Catalysed by 3-oxoacyl-[acyl-carrier-protein] synthase II: fabF.
26. 3-Oxohexadecanoyl-[acp] <=> (3R)-3-Hydroxypalmitoyl-[acyl-carrier protein]. (3R)-3-Hydroxypalmitoyl-[acyl-carrier protein] + NADP+ <=> 3-Oxohexadecanoyl-[acp] + NADPH + H+ (R04543, EC 1.1.1.100). Catalysed by 3-oxoacyl-[acyl-carrier protein] reductase: BMASAVP1_0103, BMASAVP1_0352, BMASAVP1_A1078, tsaC, fabG.
27. (3R)-3-Hydroxypalmitoyl-[acyl-carrier protein] <=> trans-Hexadec-2-enoyl-[acp]. (3R)-3-Hydroxypalmitoyl-[acyl-carrier protein] <=> trans-Hexadec-2-enoyl-[acp] + H2O (R04544, EC 4.2.1.59). Catalysed by 3-hydroxyacyl-[acyl-carrier-protein] dehydratase: fabZ.
28. trans-Hexadec-2-enoyl-[acp] <=> Hexadecanoyl-[acp]. Hexadecanoyl-[acp] + NAD+ <=> trans-Hexadec-2-enoyl-[acp] + NADH + H+ (R04969, EC 1.3.1.9). Catalysed by enoyl-[acyl-carrier protein] reductase I: BMASAVP1_0520, fabI; enoyl-[acyl-carrier protein] reductase / trans-2-enoyl-CoA reductase (NAD+): BMASAVP1_A1410. Alternatively: Hexadecanoyl-[acp] + NADP+ <=> trans-Hexadec-2-enoyl-[acp] + NADPH + H+ (R04970, EC 1.3.1.10). Catalysed by enoyl-[acyl-carrier protein] reductase I: BMASAVP1_0520, fabI.

[beta-Oxidation (module M00087, complete in this genome)]
1. Palmitoyl-CoA <=> trans-Hexadec-2-enoyl-CoA. Palmitoyl-CoA + FAD <=> trans-Hexadec-2-enoyl-CoA + FADH2 (R01279, EC 1.3.8.7, 1.3.8.8). Catalysed by acyl-CoA dehydrogenase: BMASAVP1_1425, BMASAVP1_A0126, BMASAVP1_A1153, BMASAVP1_A2888; long-chain-acyl-CoA dehydrogenase: BMASAVP1_A3482.
2. trans-Hexadec-2-enoyl-CoA <=> (S)-3-Hydroxyhexadecanoyl-CoA. (S)-3-Hydroxyhexadecanoyl-CoA <=> trans-Hexadec-2-enoyl-CoA + H2O (R04738, EC 4.2.1.17). Catalysed by enoyl-CoA hydratase: fadB1 (BMASAVP1_0632); 3-hydroxyacyl-CoA dehydrogenase / enoyl-CoA hydratase / 3-hydroxybutyryl-CoA epimerase: BMASAVP1_A3485.
3. (S)-3-Hydroxyhexadecanoyl-CoA <=> 3-Oxopalmitoyl-CoA. (S)-3-Hydroxyhexadecanoyl-CoA + NAD+ <=> 3-Oxopalmitoyl-CoA + NADH + H+ (R04737, EC 1.1.1.35). Catalysed by 3-hydroxyacyl-CoA dehydrogenase / enoyl-CoA hydratase / 3-hydroxybutyryl-CoA epimerase: BMASAVP1_A3485; 3-hydroxyacyl-CoA dehydrogenase: BMASAVP1_A0210, BMASAVP1_A1928, BMASAVP1_A2747.
4. 3-Oxopalmitoyl-CoA <=> Tetradecanoyl-CoA + Acetyl-CoA. Tetradecanoyl-CoA + Acetyl-CoA <=> CoA + 3-Oxopalmitoyl-CoA (R03991, EC 2.3.1.16). Catalysed by acetyl-CoA acyltransferase: BMASAVP1_A1926, BMASAVP1_A2746, BMASAVP1_A3483.
5. Tetradecanoyl-CoA <=> trans-Tetradec-2-enoyl-CoA. Tetradecanoyl-CoA + FAD <=> trans-Tetradec-2-enoyl-CoA + FADH2 (R03990, EC 1.3.8.7, 1.3.8.8). Catalysed by acyl-CoA dehydrogenase: BMASAVP1_1425, BMASAVP1_A0126, BMASAVP1_A1153, BMASAVP1_A2888; long-chain-acyl-CoA dehydrogenase: BMASAVP1_A3482.
6. trans-Tetradec-2-enoyl-CoA <=> (S)-3-Hydroxytetradecanoyl-CoA. (S)-3-Hydroxytetradecanoyl-CoA <=> trans-Tetradec-2-enoyl-CoA + H2O (R04740, EC 4.2.1.17). Catalysed by enoyl-CoA hydratase: fadB1; 3-hydroxyacyl-CoA dehydrogenase / enoyl-CoA hydratase / 3-hydroxybutyryl-CoA epimerase: BMASAVP1_A3485.
7. (S)-3-Hydroxytetradecanoyl-CoA <=> 3-Oxotetradecanoyl-CoA. (S)-3-Hydroxytetradecanoyl-CoA + NAD+ <=> 3-Oxotetradecanoyl-CoA + NADH (R04739, EC 1.1.1.35). Catalysed by 3-hydroxyacyl-CoA dehydrogenase / enoyl-CoA hydratase / 3-hydroxybutyryl-CoA epimerase: BMASAVP1_A3485; 3-hydroxyacyl-CoA dehydrogenase: BMASAVP1_A0210, BMASAVP1_A1928, BMASAVP1_A2747.
8. 3-Oxotetradecanoyl-CoA <=> Lauroyl-CoA + Acetyl-CoA. Lauroyl-CoA + Acetyl-CoA <=> CoA + 3-Oxotetradecanoyl-CoA (R03858, EC 2.3.1.16). Catalysed by acetyl-CoA acyltransferase: BMASAVP1_A1926, BMASAVP1_A2746, BMASAVP1_A3483.
9. Lauroyl-CoA <=> 2-trans-Dodecenoyl-CoA. Lauroyl-CoA + FAD <=> 2-trans-Dodecenoyl-CoA + FADH2 (R03857, EC 1.3.8.7, 1.3.8.8). Catalysed by acyl-CoA dehydrogenase: BMASAVP1_1425, BMASAVP1_A0126, BMASAVP1_A1153, BMASAVP1_A2888; long-chain-acyl-CoA dehydrogenase: BMASAVP1_A3482.
10. 2-trans-Dodecenoyl-CoA <=> (S)-3-Hydroxydodecanoyl-CoA. (S)-3-Hydroxydodecanoyl-CoA <=> 2-trans-Dodecenoyl-CoA + H2O (R04170, EC 4.2.1.17). Catalysed by enoyl-CoA hydratase: fadB1; 3-hydroxyacyl-CoA dehydrogenase / enoyl-CoA hydratase / 3-hydroxybutyryl-CoA epimerase: BMASAVP1_A3485.
11. (S)-3-Hydroxydodecanoyl-CoA <=> 3-Oxododecanoyl-CoA. (S)-3-Hydroxydodecanoyl-CoA + NAD+ <=> 3-Oxododecanoyl-CoA + NADH + H+ (R04741, EC 1.1.1.35). Catalysed by 3-hydroxyacyl-CoA dehydrogenase / enoyl-CoA hydratase / 3-hydroxybutyryl-CoA epimerase: BMASAVP1_A3485; 3-hydroxyacyl-CoA dehydrogenase: BMASAVP1_A0210, BMASAVP1_A1928, BMASAVP1_A2747.
12. 3-Oxododecanoyl-CoA <=> Decanoyl-CoA + Acetyl-CoA. Decanoyl-CoA + Acetyl-CoA <=> CoA + 3-Oxododecanoyl-CoA (R04742, EC 2.3.1.16). Catalysed by acetyl-CoA acyltransferase: BMASAVP1_A1926, BMASAVP1_A2746, BMASAVP1_A3483.
13. Decanoyl-CoA <=> trans-Dec-2-enoyl-CoA. Decanoyl-CoA + FAD <=> trans-Dec-2-enoyl-CoA + FADH2 (R04754, EC 1.3.8.7, 1.3.8.8). Catalysed by acyl-CoA dehydrogenase: BMASAVP1_1425, BMASAVP1_A0126, BMASAVP1_A1153, BMASAVP1_A2888; long-chain-acyl-CoA dehydrogenase: BMASAVP1_A3482.
14. trans-Dec-2-enoyl-CoA <=> (S)-Hydroxydecanoyl-CoA. (S)-Hydroxydecanoyl-CoA <=> trans-Dec-2-enoyl-CoA + H2O (R04744, EC 4.2.1.17). Catalysed by enoyl-CoA hydratase: fadB1; 3-hydroxyacyl-CoA dehydrogenase / enoyl-CoA hydratase / 3-hydroxybutyryl-CoA epimerase: BMASAVP1_A3485.
15. (S)-Hydroxydecanoyl-CoA <=> 3-Oxodecanoyl-CoA. (S)-Hydroxydecanoyl-CoA + NAD+ <=> 3-Oxodecanoyl-CoA + NADH + H+ (R04743, EC 1.1.1.35). Catalysed by 3-hydroxyacyl-CoA dehydrogenase: BMASAVP1_A0210, BMASAVP1_A1928, BMASAVP1_A2747.
16. 3-Oxodecanoyl-CoA <=> Octanoyl-CoA + Acetyl-CoA. Octanoyl-CoA + Acetyl-CoA <=> CoA + 3-Oxodecanoyl-CoA (R03778, EC 2.3.1.16). Catalysed by acetyl-CoA acyltransferase: BMASAVP1_A1926, BMASAVP1_A2746, BMASAVP1_A3483.
17. Octanoyl-CoA <=> trans-Oct-2-enoyl-CoA. Octanoyl-CoA + FAD <=> trans-Oct-2-enoyl-CoA + FADH2 (R03777, EC 1.3.8.7, 1.3.8.8). Catalysed by acyl-CoA dehydrogenase: BMASAVP1_1425, BMASAVP1_A0126, BMASAVP1_A1153, BMASAVP1_A2888; long-chain-acyl-CoA dehydrogenase: BMASAVP1_A3482.
18. trans-Oct-2-enoyl-CoA <=> (S)-3-Hydroxyoctanoyl-CoA. (S)-3-Hydroxyoctanoyl-CoA <=> trans-Oct-2-enoyl-CoA + H2O (R04746, EC 4.2.1.17). Catalysed by enoyl-CoA hydratase: fadB1; 3-hydroxyacyl-CoA dehydrogenase / enoyl-CoA hydratase / 3-hydroxybutyryl-CoA epimerase: BMASAVP1_A3485.
19. (S)-3-Hydroxyoctanoyl-CoA <=> 3-Oxooctanoyl-CoA. (S)-3-Hydroxyoctanoyl-CoA + NAD+ <=> 3-Oxooctanoyl-CoA + NADH + H+ (R04745, EC 1.1.1.35). Catalysed by 3-hydroxyacyl-CoA dehydrogenase / enoyl-CoA hydratase / 3-hydroxybutyryl-CoA epimerase: BMASAVP1_A3485; 3-hydroxyacyl-CoA dehydrogenase: BMASAVP1_A0210, BMASAVP1_A1928, BMASAVP1_A2747.
20. 3-Oxooctanoyl-CoA <=> Hexanoyl-CoA + Acetyl-CoA. Hexanoyl-CoA + Acetyl-CoA <=> CoA + 3-Oxooctanoyl-CoA (R04747, EC 2.3.1.16). Catalysed by acetyl-CoA acyltransferase: BMASAVP1_A1926, BMASAVP1_A2746, BMASAVP1_A3483.
21. Hexanoyl-CoA <=> trans-Hex-2-enoyl-CoA. Hexanoyl-CoA + FAD <=> trans-Hex-2-enoyl-CoA + FADH2 (R04751, EC 1.3.8.7, 1.3.8.8). Catalysed by acyl-CoA dehydrogenase: BMASAVP1_1425, BMASAVP1_A0126, BMASAVP1_A1153, BMASAVP1_A2888; long-chain-acyl-CoA dehydrogenase: BMASAVP1_A3482.
22. trans-Hex-2-enoyl-CoA <=> (S)-Hydroxyhexanoyl-CoA. (S)-Hydroxyhexanoyl-CoA <=> trans-Hex-2-enoyl-CoA + H2O (R04749, EC 4.2.1.17). Catalysed by enoyl-CoA hydratase: fadB1; 3-hydroxyacyl-CoA dehydrogenase / enoyl-CoA hydratase / 3-hydroxybutyryl-CoA epimerase: BMASAVP1_A3485.
23. (S)-Hydroxyhexanoyl-CoA <=> 3-Oxohexanoyl-CoA. (S)-Hydroxyhexanoyl-CoA + NAD+ <=> 3-Oxohexanoyl-CoA + NADH + H+ (R04748, EC 1.1.1.35). Catalysed by 3-hydroxyacyl-CoA dehydrogenase / enoyl-CoA hydratase / 3-hydroxybutyryl-CoA epimerase: BMASAVP1_A3485; 3-hydroxyacyl-CoA dehydrogenase: BMASAVP1_A0210, BMASAVP1_A1928, BMASAVP1_A2747.
24. 3-Oxohexanoyl-CoA <=> Butanoyl-CoA + Acetyl-CoA. Acetyl-CoA + Butanoyl-CoA <=> CoA + 3-Oxohexanoyl-CoA (R01177, EC 2.3.1.16, 2.3.1.9). Catalysed by acetyl-CoA C-acetyltransferase: bktB (BMASAVP1_A1805), phbA (BMASAVP1_A1810), BMASAVP1_A1926, fadA (BMASAVP1_A3085), BMASAVP1_A3484; acetyl-CoA acyltransferase: BMASAVP1_A1926, BMASAVP1_A2746, BMASAVP1_A3483.
25. Butanoyl-CoA <=> Crotonoyl-CoA. Butanoyl-CoA + FAD <=> FADH2 + Crotonoyl-CoA (R01175, EC 1.3.8.7). Catalysed by acyl-CoA dehydrogenase: BMASAVP1_1425, BMASAVP1_A0126, BMASAVP1_A1153, BMASAVP1_A2888.
26. Crotonoyl-CoA <=> (S)-3-Hydroxybutanoyl-CoA. (S)-3-Hydroxybutanoyl-CoA <=> Crotonoyl-CoA + H2O (R03026, EC 4.2.1.17). Catalysed by enoyl-CoA hydratase: fadB1; 3-hydroxyacyl-CoA dehydrogenase / enoyl-CoA hydratase / 3-hydroxybutyryl-CoA epimerase: BMASAVP1_A3485.
27. (S)-3-Hydroxybutanoyl-CoA <=> Acetoacetyl-CoA. (S)-3-Hydroxybutanoyl-CoA + NAD+ <=> Acetoacetyl-CoA + NADH + H+ (R01975, EC 1.1.1.35). Catalysed by 3-hydroxyacyl-CoA dehydrogenase / enoyl-CoA hydratase / 3-hydroxybutyryl-CoA epimerase: BMASAVP1_A3485; 3-hydroxyacyl-CoA dehydrogenase: BMASAVP1_A0210, BMASAVP1_A1928, BMASAVP1_A2747.
28. Acetoacetyl-CoA <=> Acetyl-CoA. 2 Acetyl-CoA <=> CoA + Acetoacetyl-CoA (R00238, EC 2.3.1.16, 2.3.1.9). Catalysed by acetyl-CoA C-acetyltransferase: bktB, phbA, BMASAVP1_A1926, fadA, BMASAVP1_A3484; acetyl-CoA acyltransferase: BMASAVP1_A1926, BMASAVP1_A2746, BMASAVP1_A3483.

[Tetrahydrofolate biosynthesis, GTP => THF (module M00126, complete in this genome)]
1. GTP <=> Formamidopyrimidine nucleoside triphosphate. GTP + H2O <=> Formamidopyrimidine nucleoside triphosphate (R00428, EC 3.5.4.16). Catalysed by GTP cyclohydrolase IA: BMASAVP1_0090, BMASAVP1_0626, folE (BMASAVP1_1197); GTP cyclohydrolase IB: BMASAVP1_1514.
2. Formamidopyrimidine nucleoside triphosphate <=> 2,5-Diaminopyrimidine nucleoside triphosphate. Formamidopyrimidine nucleoside triphosphate + H2O <=> 2,5-Diaminopyrimidine nucleoside triphosphate + Formate (R05046, EC 3.5.4.16). Catalysed by GTP cyclohydrolase IA: BMASAVP1_0090, BMASAVP1_0626, folE; GTP cyclohydrolase IB: BMASAVP1_1514.
3. 2,5-Diaminopyrimidine nucleoside triphosphate <=> 2,5-Diamino-6-(5'-triphosphoryl-3',4'-trihydroxy-2'-oxopentyl)-amino-4-oxopyrimidine (R05048, EC 3.5.4.16). Catalysed by GTP cyclohydrolase IA: BMASAVP1_0090, BMASAVP1_0626, folE; GTP cyclohydrolase IB: BMASAVP1_1514.
4. 2,5-Diamino-6-(5'-triphosphoryl-3',4'-trihydroxy-2'-oxopentyl)-amino-4-oxopyrimidine <=> 7,8-Dihydroneopterin 3'-triphosphate. 7,8-Dihydroneopterin 3'-triphosphate + H2O <=> 2,5-Diamino-6-(5'-triphosphoryl-3',4'-trihydroxy-2'-oxopentyl)-amino-4-oxopyrimidine (R04639, EC 3.5.4.16). Catalysed by GTP cyclohydrolase IA: BMASAVP1_0090, BMASAVP1_0626, folE; GTP cyclohydrolase IB: BMASAVP1_1514.
5. 7,8-Dihydroneopterin 3'-triphosphate <=> Dihydroneopterin phosphate. 7,8-Dihydroneopterin 3'-triphosphate + H2O <=> Dihydroneopterin phosphate + Diphosphate (R04638, EC 3.6.1.67). Catalysed by dihydroneopterin triphosphate diphosphatase: ntpA (BMASAVP1_A2751).
6. Dihydroneopterin phosphate <=> 7,8-Dihydroneopterin. Reaction R04621. No gene is listed for this step.
Alternative to steps 5-6: 7,8-Dihydroneopterin 3'-triphosphate <=> 7,8-Dihydroneopterin. 7,8-Dihydroneopterin 3'-triphosphate + 3 H2O <=> 7,8-Dihydroneopterin + 3 Orthophosphate (R04620, EC 3.1.3.1). Catalysed by alkaline phosphatase: BMASAVP1_A3073, BMASAVP1_A3074.
7. 7,8-Dihydroneopterin <=> 6-(Hydroxymethyl)-7,8-dihydropterin. 7,8-Dihydroneopterin <=> Glycolaldehyde + 6-(Hydroxymethyl)-7,8-dihydropterin (R03504, EC 4.1.2.25). Catalysed by 7,8-dihydroneopterin aldolase/epimerase/oxygenase: BMASAVP1_0487, folB (BMASAVP1_A3055).
8. 6-(Hydroxymethyl)-7,8-dihydropterin <=> 6-Hydroxymethyl-7,8-dihydropterin diphosphate. ATP + 6-(Hydroxymethyl)-7,8-dihydropterin <=> AMP + 6-Hydroxymethyl-7,8-dihydropterin diphosphate (R03503, EC 2.7.6.3). Catalysed by 2-amino-4-hydroxy-6-hydroxymethyldihydropteridine diphosphokinase: folK (BMASAVP1_A0506).
9. From the product of step 7: 6-(Hydroxymethyl)-7,8-dihydropterin <=> Dihydropteroate. 6-(Hydroxymethyl)-7,8-dihydropterin + 4-Aminobenzoate <=> Dihydropteroate + H2O (R03066, EC 2.5.1.15). Catalysed by dihydropteroate synthase: folP (BMASAVP1_A1289).
10. From the product of step 8: 6-Hydroxymethyl-7,8-dihydropterin diphosphate <=> Dihydropteroate. 6-Hydroxymethyl-7,8-dihydropterin diphosphate + 4-Aminobenzoate <=> Diphosphate + Dihydropteroate (R03067, EC 2.5.1.15). Catalysed by dihydropteroate synthase: folP.
11. Dihydropteroate <=> Dihydrofolate. ATP + Dihydropteroate + L-Glutamate <=> ADP + Orthophosphate + Dihydrofolate (R02237, EC 6.3.2.12, 6.3.2.17). Catalysed by dihydrofolate synthase / folylpolyglutamate synthase: folC (BMASAVP1_1653).
12. Dihydrofolate <=> Tetrahydrofolate. Tetrahydrofolate + NAD+ <=> Dihydrofolate + NADH + H+ (R00936, EC 1.5.1.3). Catalysed by dihydrofolate reductase: folA (BMASAVP1_A2530). Alternatively: Tetrahydrofolate + NADP+ <=> Dihydrofolate + NADPH + H+ (R00939, EC 1.5.1.3). Catalysed by dihydrofolate reductase: folA.

[Citrate cycle (TCA cycle, Krebs cycle) (module M00009, complete in this genome)]
1. Acetyl-CoA + Oxaloacetate <=> Citrate. Citrate + CoA <=> Acetyl-CoA + H2O + Oxaloacetate (R00351, EC 2.3.3.1, 2.3.3.5). Catalysed by citrate synthase: gltA (BMASAVP1_1626), BMASAVP1_A0555; 2-methylcitrate synthase: BMASAVP1_0878.
2. Citrate <=> Isocitrate. Citrate <=> cis-Aconitate + H2O (R01325, EC 4.2.1.3). Catalysed by aconitate hydratase: acnA (BMASAVP1_1615). Then: Isocitrate <=> cis-Aconitate + H2O (R01900, EC 4.2.1.3). Catalysed by aconitate hydratase: acnA. Alternatively: Citrate <=> Isocitrate (R01324, EC 4.2.1.3). Catalysed by aconitate hydratase: acnA.
3. Isocitrate <=> 2-Oxoglutarate. Isocitrate + NADP+ <=> Oxalosuccinate + NADPH + H+ (R01899, EC 1.1.1.42). Catalysed by isocitrate dehydrogenase: icd (BMASAVP1_A0683). Then: Oxalosuccinate <=> 2-Oxoglutarate + CO2 (R00268, EC 1.1.1.42). Catalysed by isocitrate dehydrogenase: icd. Alternatively: Isocitrate + NADP+ <=> 2-Oxoglutarate + CO2 + NADPH + H+ (R00267, EC 1.1.1.42). Catalysed by isocitrate dehydrogenase: icd.
4. 2-Oxoglutarate + Enzyme N6-(lipoyl)lysine => [Dihydrolipoyllysine-residue succinyltransferase] S-succinyldihydrolipoyllysine. 2-Oxoglutarate + Thiamin diphosphate <=> 3-Carboxy-1-hydroxypropyl-ThPP + CO2 (R00621, EC 1.2.4.2). Catalysed by 2-oxoglutarate dehydrogenase E1 component: sucA (BMASAVP1_A1498). Then: 3-Carboxy-1-hydroxypropyl-ThPP + Enzyme N6-(lipoyl)lysine <=> [Dihydrolipoyllysine-residue succinyltransferase] S-succinyldihydrolipoyllysine + Thiamin diphosphate (R03316, EC 1.2.4.2). Catalysed by 2-oxoglutarate dehydrogenase E1 component: sucA. Alternatively: 2-Oxoglutarate + Enzyme N6-(lipoyl)lysine <=> [Dihydrolipoyllysine-residue succinyltransferase] S-succinyldihydrolipoyllysine + CO2 (R01700, EC 1.2.4.2). Catalysed by 2-oxoglutarate dehydrogenase E1 component: sucA.
5. [Dihydrolipoyllysine-residue succinyltransferase] S-succinyldihydrolipoyllysine => Succinyl-CoA + Enzyme N6-(dihydrolipoyl)lysine. Succinyl-CoA + Enzyme N6-(dihydrolipoyl)lysine <=> CoA + [Dihydrolipoyllysine-residue succinyltransferase] S-succinyldihydrolipoyllysine (R02570, EC 2.3.1.61). Catalysed by 2-oxoglutarate dehydrogenase E2 component (dihydrolipoamide succinyltransferase): sucB (BMASAVP1_A1497).
6. Enzyme N6-(dihydrolipoyl)lysine <=> Enzyme N6-(lipoyl)lysine. Enzyme N6-(dihydrolipoyl)lysine + NAD+ <=> Enzyme N6-(lipoyl)lysine + NADH + H+ (R07618, EC 1.8.1.4). Catalysed by dihydrolipoyl dehydrogenase: BMASAVP1_1033, BMASAVP1_A1496, lpdA (BMASAVP1_A2228).
7. Succinyl-CoA <=> Succinate. ATP + Succinate + CoA <=> ADP + Orthophosphate + Succinyl-CoA (R00405, EC 6.2.1.5). Catalysed by succinyl-CoA synthetase alpha subunit: sucD (BMASAVP1_A2676); succinyl-CoA synthetase beta subunit: sucC (BMASAVP1_A2675). Alternatively: Succinyl-CoA + Acetate <=> Acetyl-CoA + Succinate (R10343, EC 2.8.3.18). Catalysed by succinyl-CoA:acetate CoA-transferase: BMASAVP1_0753.
8. Succinate <=> Fumarate. Quinone + Succinate <=> Hydroquinone + Fumarate (R02164, EC 1.3.5.1). Catalysed by succinate dehydrogenase flavoprotein subunit: sdhA (BMASAVP1_1623); succinate dehydrogenase iron-sulfur subunit: sdhB-2 (BMASAVP1_1019), sdhB (BMASAVP1_1624); succinate dehydrogenase cytochrome b subunit: sdhC (BMASAVP1_1621); succinate dehydrogenase membrane anchor subunit: sdhD (BMASAVP1_1622).
9. Fumarate <=> (S)-Malate. (S)-Malate <=> Fumarate + H2O (R01082, EC 4.2.1.2). Catalysed by fumarate hydratase, class I: BMASAVP1_0793; fumarate hydratase, class II: fumC (BMASAVP1_A2515).
10. (S)-Malate <=> Oxaloacetate. (S)-Malate + NAD+ <=> Oxaloacetate + NADH + H+ (R00342, EC 1.1.1.37). Catalysed by malate dehydrogenase: mdh (BMASAVP1_1619).

[De novo purine biosynthesis, PRPP + glutamine => IMP (module M00048, complete in this genome)]
1. 5-Phospho-alpha-D-ribose 1-diphosphate + L-Glutamine <=> 5-Phosphoribosylamine. 5-Phosphoribosylamine + Diphosphate + L-Glutamate <=> L-Glutamine + 5-Phospho-alpha-D-ribose 1-diphosphate + H2O (R01072, EC 2.4.2.14). Catalysed by amidophosphoribosyltransferase: purF (BMASAVP1_1656).
2. 5-Phosphoribosylamine <=> 5'-Phosphoribosylglycinamide. ATP + 5-Phosphoribosylamine + Glycine <=> ADP + Orthophosphate + 5'-Phosphoribosylglycinamide (R04144, EC 6.3.4.13). Catalysed by phosphoribosylamine---glycine ligase: purD (BMASAVP1_A1074).
3. 5'-Phosphoribosylglycinamide <=> 5'-Phosphoribosyl-N-formylglycinamide. 10-Formyltetrahydrofolate + 5'-Phosphoribosylglycinamide <=> Tetrahydrofolate + 5'-Phosphoribosyl-N-formylglycinamide (R04325, EC 2.1.2.2). Catalysed by phosphoribosylglycinamide formyltransferase 1: purN (BMASAVP1_A2656). Alternatively: Formate + ATP + 5'-Phosphoribosylglycinamide <=> ADP + Orthophosphate + 5'-Phosphoribosyl-N-formylglycinamide (R06974, EC 6.3.1.21). Catalysed by phosphoribosylglycinamide formyltransferase 2: purT (BMASAVP1_A1035).
4. 5'-Phosphoribosyl-N-formylglycinamide <=> 2-(Formamido)-N1-(5'-phosphoribosyl)acetamidine. ATP + 5'-Phosphoribosyl-N-formylglycinamide + L-Glutamine + H2O <=> ADP + Orthophosphate + 2-(Formamido)-N1-(5'-phosphoribosyl)acetamidine + L-Glutamate (R04463, EC 6.3.5.3). Catalysed by phosphoribosylformylglycinamidine synthase: purL (BMASAVP1_A1937).
5. 2-(Formamido)-N1-(5'-phosphoribosyl)acetamidine <=> Aminoimidazole ribotide. ATP + 2-(Formamido)-N1-(5'-phosphoribosyl)acetamidine <=> ADP + Orthophosphate + Aminoimidazole ribotide (R04208, EC 6.3.3.1). Catalysed by phosphoribosylformylglycinamidine cyclo-ligase: purM (BMASAVP1_A0511).
6. Aminoimidazole ribotide <=> 5-Carboxyamino-1-(5-phospho-D-ribosyl)imidazole. ATP + Aminoimidazole ribotide + HCO3- <=> ADP + Orthophosphate + 5-Carboxyamino-1-(5-phospho-D-ribosyl)imidazole (R07404, EC 6.3.4.18). Catalysed by 5-(carboxyamino)imidazole ribonucleotide synthase: purK (BMASAVP1_A0597).
7. 5-Carboxyamino-1-(5-phospho-D-ribosyl)imidazole <=> 1-(5-Phospho-D-ribosyl)-5-amino-4-imidazolecarboxylate (R07405, EC 5.4.99.18). Catalysed by 5-(carboxyamino)imidazole ribonucleotide mutase: purE (BMASAVP1_A0596).
8. 1-(5-Phospho-D-ribosyl)-5-amino-4-imidazolecarboxylate <=> 1-(5'-Phosphoribosyl)-5-amino-4-(N-succinocarboxamide)-imidazole. ATP + 1-(5-Phospho-D-ribosyl)-5-amino-4-imidazolecarboxylate + L-Aspartate <=> ADP + Orthophosphate + 1-(5'-Phosphoribosyl)-5-amino-4-(N-succinocarboxamide)-imidazole (R04591, EC 6.3.2.6). Catalysed by phosphoribosylaminoimidazole-succinocarboxamide synthase: purC (BMASAVP1_A0595).
9. 1-(5'-Phosphoribosyl)-5-amino-4-(N-succinocarboxamide)-imidazole <=> 1-(5'-Phosphoribosyl)-5-amino-4-imidazolecarboxamide. 1-(5'-Phosphoribosyl)-5-amino-4-(N-succinocarboxamide)-imidazole <=> Fumarate + 1-(5'-Phosphoribosyl)-5-amino-4-imidazolecarboxamide (R04559, EC 4.3.2.2). Catalysed by adenylosuccinate lyase: purB (BMASAVP1_A0358).
10. 1-(5'-Phosphoribosyl)-5-amino-4-imidazolecarboxamide <=> 1-(5'-Phosphoribosyl)-5-formamido-4-imidazolecarboxamide. 10-Formyltetrahydrofolate + 1-(5'-Phosphoribosyl)-5-amino-4-imidazolecarboxamide <=> Tetrahydrofolate + 1-(5'-Phosphoribosyl)-5-formamido-4-imidazolecarboxamide (R04560, EC 2.1.2.3). Catalysed by phosphoribosylaminoimidazolecarboxamide formyltransferase / IMP cyclohydrolase: purH (BMASAVP1_A0269).
11. 1-(5'-Phosphoribosyl)-5-formamido-4-imidazolecarboxamide <=> IMP. IMP + H2O <=> 1-(5'-Phosphoribosyl)-5-formamido-4-imidazolecarboxamide (R01127, EC 3.5.4.10). Catalysed by phosphoribosylaminoimidazolecarboxamide formyltransferase / IMP cyclohydrolase: purH.

[Valine/isoleucine biosynthesis, pyruvate => valine / 2-oxobutanoate => isoleucine (module M00019, complete in this genome)]
1. Pyruvate <=> (S)-2-Acetolactate. (S)-2-Acetolactate + CO2 <=> 2 Pyruvate (R00226, EC 2.2.1.6). Catalysed by acetolactate synthase I/II/III large subunit: BMASAVP1_0313, BMASAVP1_1390, ilvB (BMASAVP1_A1113), BMASAVP1_A3316; acetolactate synthase I/III small subunit: ilvN (BMASAVP1_A1114).
2. (S)-2-Acetolactate <=> 3-Hydroxy-3-methyl-2-oxobutanoic acid (R05071, EC 1.1.1.86). Catalysed by ketol-acid reductoisomerase: ilvC (BMASAVP1_A1115).
3. 3-Hydroxy-3-methyl-2-oxobutanoic acid => (R)-2,3-Dihydroxy-3-methylbutanoate. (R)-2,3-Dihydroxy-3-methylbutanoate + NADP+ <=> 3-Hydroxy-3-methyl-2-oxobutanoic acid + NADPH + H+ (R04440, EC 1.1.1.86). Catalysed by ketol-acid reductoisomerase: ilvC.
Alternative to steps 2-3: (S)-2-Acetolactate => (R)-2,3-Dihydroxy-3-methylbutanoate. (R)-2,3-Dihydroxy-3-methylbutanoate + NADP+ <=> (S)-2-Acetolactate + NADPH + H+ (R04439, EC 1.1.1.86). Catalysed by ketol-acid reductoisomerase: ilvC.
4. (R)-2,3-Dihydroxy-3-methylbutanoate <=> 3-Methyl-2-oxobutanoic acid. (R)-2,3-Dihydroxy-3-methylbutanoate <=> 3-Methyl-2-oxobutanoic acid + H2O (R04441, EC 4.2.1.9). Catalysed by dihydroxy-acid dehydratase: ilvD (BMASAVP1_A2334).
5. 3-Methyl-2-oxobutanoic acid <=> L-Valine. L-Valine + 2-Oxoglutarate <=> 3-Methyl-2-oxobutanoic acid + L-Glutamate (R01214, EC 2.6.1.42). Catalysed by branched-chain amino acid aminotransferase: ilvE (BMASAVP1_A0588).
6. New starting compound: 2-Oxobutanoate <=> (S)-2-Aceto-2-hydroxybutanoate. Pyruvate + 2-Oxobutanoate <=> (S)-2-Aceto-2-hydroxybutanoate + CO2 (R08648, EC 2.2.1.6). Catalysed by acetolactate synthase I/II/III large subunit: BMASAVP1_0313, BMASAVP1_1390, ilvB, BMASAVP1_A3316; acetolactate synthase I/III small subunit: ilvN.
7. (S)-2-Aceto-2-hydroxybutanoate <=> (R)-3-Hydroxy-3-methyl-2-oxopentanoate (R05069, EC 1.1.1.86). Catalysed by ketol-acid reductoisomerase: ilvC.
8. (R)-3-Hydroxy-3-methyl-2-oxopentanoate => (R)-2,3-Dihydroxy-3-methylpentanoate. (R)-2,3-Dihydroxy-3-methylpentanoate + NADP+ <=> (R)-3-Hydroxy-3-methyl-2-oxopentanoate + NADPH + H+ (R05068, EC 1.1.1.86). Catalysed by ketol-acid reductoisomerase: ilvC.
